S-methyl-5-thio-alpha-D-ribose 1-phosphate degradation I in an organism or community that the file does not name
Subsystem of GCA_040096145.1 (dienerlab/2026_strain_course), a genome-scale metabolic model of an organism or community that the file does not name. It holds 10 reactions and 5 genes.

- H2O + 2-Oxoglutaramate -> NH3 + 2-Oxoglutarate in the cytosol. 2-Oxoglutaramate amidohydrolase (EC 3.5.1.3, 3.5.1.111), encoded by JBBMFH010000022_1_105.
- H2O + 2-Oxosuccinamate -> NH3 + Oxaloacetate in the cytosol. 2-Oxosuccinamate amidohydrolase (EC 3.5.1.3, 3.5.1.111), encoded by JBBMFH010000022_1_105.
- methylthioribose-1-phosphate <-> methylthioribulose-1-phosphate in the cytosol. 5-Methylthio-5-deoxy-D-ribose-1-phosphate ketol-isomerase (EC 5.3.1.23), encoded by JBBMFH010000005_1_29.
- methylthioribulose-1-phosphate -> H2O + 2,3-diketo5-methylthio-1-phosphopentane in the cytosol. S-Methyl-5-thio-D-ribulose-1-phosphate hydro-lyase (EC 4.2.1.109), encoded by JBBMFH010000005_1_35.
- H2O + 2,3-diketo5-methylthio-1-phosphopentane -> Phosphate + 1,2-dihydroxy-3-keto-5-methylthiopentene in the cytosol. 5-(methylthio)-2,3-dioxopentyl-phosphate phosphohydrolase (isomerizing) (EC 3.1.3.87), encoded by JBBMFH010000005_1_34.
- O2 + 1,2-dihydroxy-3-keto-5-methylthiopentene -> 2 H+ + Formate + 4-methylthio 2-oxobutyrate in the cytosol. 1,2-dihydroxy-5-(methylthio)pent-1-en-3-one:oxygen oxidoreductase (formate-forming) (EC 1.13.11.54), encoded by JBBMFH010000005_1_33.
- 2-Hydroxy-3-keto-5-methylthiopentenyl-1-phosphate -> 2,3-diketo5-methylthio-1-phosphopentane in the cytosol. 2,3-diketo-5-methylthiopentyl-1-phosphate keto---enol-isomerase (EC 5.3.2.5), encoded by JBBMFH010000005_1_34.
- H2O + 2-Hydroxy-3-keto-5-methylthiopentenyl-1-phosphate -> Phosphate + 1,2-dihydroxy-3-keto-5-methylthiopentene in the cytosol. 2-hydroxy-5-(methylthio)-3-oxopent-1-enyl phosphate phosphohydrolase (EC 3.1.3.87), encoded by JBBMFH010000005_1_34.
- H2O + Monoamide of a dicarboxylic acid <-> NH3 + Dicarboxylate in the cytosol. Monoamide of a dicarboxylic acid amidohydrolase (EC 3.5.1.3, 3.5.1.111), encoded by JBBMFH010000022_1_105.
- 5-Deoxyribose-1-phosphate <-> 5-deoxy-D-ribulose-1-phosphate-c0 in the cytosol. S-methyl-5-thioribose-1-phosphate isomerase (EC 5.3.1.23), encoded by JBBMFH010000005_1_29.